Glycosphingolipid biosynthesis-ganglio series in Homo sapiens
Subsystem of ecModel (SysBioChalmers/EnzymeConstrained_humanModels), a genome-scale metabolic model of Homo sapiens. It holds 51 reactions and 14 genes.

1. (No1) (HMR_0842No1)
   GD3 [cytosol] + UDP-N-acetyl-D-galactosamine [cytosol] + 3.0418e-08 prot_Q00973 [extracellular] → GD2 [cytosol] + H+ [cytosol] + UDP [cytosol]
   Genes: B4GALNT1

2. (No1) (HMR_0843No1)
   GD2 [cytosol] + UDP-galactose [cytosol] + 5.4616e-08 prot_O96024 [extracellular] → GD1b [cytosol] + H+ [cytosol] + UDP [cytosol]
   Genes: B3GALT4

3. (arm) (arm_HMR_0844)
   CMP-N-acetylneuraminate + GD1b → pmet_HMR_0844  (cytosol)
   Genes: ST3GAL1 or ST3GAL4 or ST3GAL2

4. (No1) (HMR_0844No1)
   8.6806e-06 prot_Q11201 [extracellular] + pmet_HMR_0844 [cytosol] → CMP [cytosol] + GT1b [cytosol] + H+ [cytosol]
   Genes: ST3GAL1

5. (arm) (arm_HMR_0845)
   GT1b + H2O → pmet_HMR_0845  (cytosol)
   Genes: NEU3 or NEU1

6. (No1) (HMR_0845No1)
   1.2077e-05 prot_Q9UQ49 [extracellular] + pmet_HMR_0845 [cytosol] → GD1b [cytosol] + N-acetylneuraminate [cytosol]
   Genes: NEU3

7. (No2) (HMR_0845No2)
   1.2077e-05 prot_Q99519 [extracellular] + pmet_HMR_0845 [cytosol] → GD1b [cytosol] + N-acetylneuraminate [cytosol]
   Genes: NEU1

8. (No1) (HMR_0848No1)
   CMP-N-acetylneuraminate [cytosol] + GT1b [cytosol] + 0.00047081 prot_Q969X2 [extracellular] → CMP [cytosol] + GQ1balpha [cytosol] + H+ [cytosol]
   Genes: ST6GALNAC6

9. (No2) (HMR_0844No2)
   0.00047081 prot_Q11206 [extracellular] + pmet_HMR_0844 [cytosol] → CMP [cytosol] + GT1b [cytosol] + H+ [cytosol]
   Genes: ST3GAL4

10. (No3) (HMR_0844No3)
   8.6806e-06 prot_Q16842 [extracellular] + pmet_HMR_0844 [cytosol] → CMP [cytosol] + GT1b [cytosol] + H+ [cytosol]
   Genes: ST3GAL2

11. (arm) (arm_HMR_0847)
   GQ1b + H2O → pmet_HMR_0847  (cytosol)
   Genes: NEU3 or NEU1

12. (No1) (HMR_0847No1)
   1.2077e-05 prot_Q9UQ49 [extracellular] + pmet_HMR_0847 [cytosol] → GT1b [cytosol] + N-acetylneuraminate [cytosol]
   Genes: NEU3

13. (No2) (HMR_0847No2)
   1.2077e-05 prot_Q99519 [extracellular] + pmet_HMR_0847 [cytosol] → GT1b [cytosol] + N-acetylneuraminate [cytosol]
   Genes: NEU1

14. (No1) (HMR_0855No1)
   CMP-N-acetylneuraminate [cytosol] + GD3 [cytosol] + 0.00047081 prot_O15466 [extracellular] → CMP [cytosol] + GT3 [cytosol] + H+ [cytosol]
   Genes: ST8SIA5

15. (No1) (HMR_0856No1)
   GT3 [cytosol] + UDP-N-acetyl-D-galactosamine [cytosol] + 3.0418e-08 prot_Q00973 [extracellular] → GT2 [cytosol] + H+ [cytosol] + UDP [cytosol]
   Genes: B4GALNT1

16. (No1) (HMR_0857No1)
   GT2 [cytosol] + UDP-galactose [cytosol] + 5.4616e-08 prot_O96024 [extracellular] → GT1c [cytosol] + H+ [cytosol] + UDP [cytosol]
   Genes: B3GALT4

17. (No1) (HMR_0815No1)
   LacCer pool [cytosol] + UDP-N-acetyl-D-galactosamine [cytosol] + 3.0418e-08 prot_Q00973 [extracellular] → GA2 [cytosol] + H+ [cytosol] + UDP [cytosol]
   Genes: B4GALNT1

18. (No1) (HMR_0816No1)
   GA2 [cytosol] + UDP-galactose [cytosol] + 5.4616e-08 prot_O96024 [extracellular] → GA1 [cytosol] + H+ [cytosol] + UDP [cytosol]
   Genes: B3GALT4

19. (arm) (arm_HMR_0817)
   CMP-N-acetylneuraminate + GA1 → pmet_HMR_0817  (cytosol)
   Genes: ST3GAL1 or ST3GAL4 or ST3GAL2

20. (No1) (HMR_0817No1)
   8.6806e-06 prot_Q11201 [extracellular] + pmet_HMR_0817 [cytosol] → CMP [cytosol] + GM1b [cytosol] + H+ [cytosol]
   Genes: ST3GAL1

21. (arm) (arm_HMR_0823)
   CMP-N-acetylneuraminate + GM1b → pmet_HMR_0823  (cytosol)
   Genes: ST6GALNAC4 or ST6GALNAC6

22. (No1) (HMR_0823No1)
   0.00047081 prot_Q9H4F1 [extracellular] + pmet_HMR_0823 [cytosol] → CMP [cytosol] + GD1a [cytosol] + H+ [cytosol]
   Genes: ST6GALNAC4

23. (arm) (arm_HMR_0838)
   GD1a + H2O → pmet_HMR_0838  (cytosol)
   Genes: NEU3 or NEU1

24. (No1) (HMR_0838No1)
   1.2077e-05 prot_Q9UQ49 [extracellular] + pmet_HMR_0838 [cytosol] → GM1 [cytosol] + N-acetylneuraminate [cytosol]
   Genes: NEU3

25. (arm) (arm_HMR_0837)
   CMP-N-acetylneuraminate + GM1 → pmet_HMR_0837  (cytosol)
   Genes: ST3GAL1 or ST3GAL4 or ST3GAL2

26. (No1) (HMR_0837No1)
   8.6806e-06 prot_Q11201 [extracellular] + pmet_HMR_0837 [cytosol] → CMP [cytosol] + GD1a [cytosol]
   Genes: ST3GAL1

27. (No2) (HMR_0837No2)
   0.00047081 prot_Q11206 [extracellular] + pmet_HMR_0837 [cytosol] → CMP [cytosol] + GD1a [cytosol]
   Genes: ST3GAL4

28. (No3) (HMR_0837No3)
   8.6806e-06 prot_Q16842 [extracellular] + pmet_HMR_0837 [cytosol] → CMP [cytosol] + GD1a [cytosol]
   Genes: ST3GAL2

29. (No2) (HMR_0838No2)
   1.2077e-05 prot_Q99519 [extracellular] + pmet_HMR_0838 [cytosol] → GM1 [cytosol] + N-acetylneuraminate [cytosol]
   Genes: NEU1

30. (No2) (HMR_0823No2)
   0.00047081 prot_Q969X2 [extracellular] + pmet_HMR_0823 [cytosol] → CMP [cytosol] + GD1a [cytosol] + H+ [cytosol]
   Genes: ST6GALNAC6

31. (No2) (HMR_0817No2)
   0.00047081 prot_Q11206 [extracellular] + pmet_HMR_0817 [cytosol] → CMP [cytosol] + GM1b [cytosol] + H+ [cytosol]
   Genes: ST3GAL4

32. (No3) (HMR_0817No3)
   8.6806e-06 prot_Q16842 [extracellular] + pmet_HMR_0817 [cytosol] → CMP [cytosol] + GM1b [cytosol] + H+ [cytosol]
   Genes: ST3GAL2

33. (No1) (HMR_0820No1)
   CMP-N-acetylneuraminate [cytosol] + GA1 [cytosol] + 0.45929 prot_Q9UNP4 [extracellular] → CMP [cytosol] + GM1 [cytosol]
   Genes: ST3GAL5

34. (arm) (arm_HMR_0821)
   GA2 + H2O → pmet_HMR_0821  (cytosol)
   Genes: HEXB or HEXD or HEXA

35. (No1) (HMR_0821No1)
   2.0032e-07 prot_P07686 [extracellular] + pmet_HMR_0821 [cytosol] → LacCer pool [cytosol] + N-acetylgalactosamine [cytosol]
   Genes: HEXB

36. (No1) (HMR_0824No1)
   CMP-N-acetylneuraminate [cytosol] + LacCer pool [cytosol] + 0.45929 prot_Q9UNP4 [extracellular] → CMP [cytosol] + GM3 [cytosol] + H+ [cytosol]
   Genes: ST3GAL5

37. (arm) (arm_HMR_0825)
   GM3 + H2O → pmet_HMR_0825  (cytosol)
   Genes: NEU3 or NEU1

38. (No1) (HMR_0825No1)
   1.2077e-05 prot_Q9UQ49 [extracellular] + pmet_HMR_0825 [cytosol] → LacCer pool [cytosol] + N-acetylneuraminate [cytosol]
   Genes: NEU3

39. (No2) (HMR_0825No2)
   1.2077e-05 prot_Q99519 [extracellular] + pmet_HMR_0825 [cytosol] → LacCer pool [cytosol] + N-acetylneuraminate [cytosol]
   Genes: NEU1

40. (No1) (HMR_0827No1)
   GM3 [cytosol] + UDP-N-acetyl-D-galactosamine [cytosol] + 3.0418e-08 prot_Q00973 [extracellular] → GM2 [cytosol] + UDP [cytosol]
   Genes: B4GALNT1

41. (arm) (arm_HMR_0828)
   GM2 + H2O → pmet_HMR_0828  (cytosol)
   Genes: HEXB or HEXD or HEXA

42. (No1) (HMR_0828No1)
   2.0032e-07 prot_P07686 [extracellular] + pmet_HMR_0828 [cytosol] → GM3 [cytosol] + N-acetylgalactosamine [cytosol]
   Genes: HEXB

43. (No2) (HMR_0828No2)
   2.0032e-07 prot_Q8WVB3 [extracellular] + pmet_HMR_0828 [cytosol] → GM3 [cytosol] + N-acetylgalactosamine [cytosol]
   Genes: HEXD

44. (No3) (HMR_0828No3)
   2.0032e-07 prot_P06865 [extracellular] + pmet_HMR_0828 [cytosol] → GM3 [cytosol] + N-acetylgalactosamine [cytosol]
   Genes: HEXA

45. (No1) (HMR_0829No1)
   GM2 [cytosol] + UDP-galactose [cytosol] + 5.4616e-08 prot_O96024 [extracellular] → GM1 [cytosol] + UDP [cytosol]
   Genes: B3GALT4

46. (arm) (arm_HMR_0850)
   GM2 + H2O → pmet_HMR_0850  (cytosol)
   Genes: NEU3 or NEU1

47. (No1) (HMR_0850No1)
   1.2077e-05 prot_Q9UQ49 [extracellular] + pmet_HMR_0850 [cytosol] → GA2 [cytosol] + N-acetylneuraminate [cytosol]
   Genes: NEU3

48. (No1) (HMR_0849No1)
   CMP-N-acetylneuraminate [cytosol] + GA2 [cytosol] + 0.45929 prot_Q9UNP4 [extracellular] → CMP [cytosol] + GM2 [cytosol]
   Genes: ST3GAL5

49. (No2) (HMR_0850No2)
   1.2077e-05 prot_Q99519 [extracellular] + pmet_HMR_0850 [cytosol] → GA2 [cytosol] + N-acetylneuraminate [cytosol]
   Genes: NEU1

50. (No2) (HMR_0821No2)
   2.0032e-07 prot_Q8WVB3 [extracellular] + pmet_HMR_0821 [cytosol] → LacCer pool [cytosol] + N-acetylgalactosamine [cytosol]
   Genes: HEXD

51. (No3) (HMR_0821No3)
   2.0032e-07 prot_P06865 [extracellular] + pmet_HMR_0821 [cytosol] → LacCer pool [cytosol] + N-acetylgalactosamine [cytosol]
   Genes: HEXA

Genes: B4GALNT1, B3GALT4, ST3GAL1, ST3GAL4, ST3GAL2, ST3GAL5, HEXB, HEXD, HEXA, ST6GALNAC4, ST6GALNAC6, NEU3, NEU1, ST8SIA5